Cofactor and Prosthetic Group Biosynthesis in an organism or community that the file does not name
Subsystem of CS_bin_18_pep (JianfengLiu1/Biohydrogen_GEMs_iMeta), a genome-scale metabolic model of an organism or community that the file does not name. It holds 85 reactions and 56 genes.
The model file names no subsystems; reactions are grouped by the subsystem or pathway that their identifiers have in BiGG, VMH, KEGG or MetaCyc, so a group may be only a fragment of its pathway.

- L-Aspartate + H+ → Beta-Alanine + CO2 in the cytosol. Aspartate 1-decarboxylase (EC 4.1.1.11, 4.1.1.15), encoded by CS_bin_18_GM000171.
- Beta-Alanine + ATP + (R)-Pantoate → AMP + H+ + (R)-Pantothenate + Diphosphate in the cytosol. Pantothenate synthase (EC 6.3.2.1), encoded by CS_bin_18_GM002073 or CS_bin_18_GM002445.
- ATP + (R)-Pantothenate → D-4'-Phosphopantothenate + ADP + H+ in the cytosol. Pantothenate kinase (EC 2.7.1.33), encoded by CS_bin_18_GM000334.
- D-4'-Phosphopantothenate + CTP + L-Cysteine → N-((R)-4-Phosphopantothenoyl)-L-cysteine + CMP + H+ + Diphosphate in the cytosol. Phosphopantothenate-cysteine ligase (EC 6.3.2.5), encoded by CS_bin_18_GM000704.
- N-((R)-4-Phosphopantothenoyl)-L-cysteine + H+ → CO2 + Pantetheine 4'-phosphate in the cytosol. Phosphopantothenoylcysteine decarboxylase (EC 4.1.1.36), encoded by CS_bin_18_GM000704.
- ATP + H+ + Pantetheine 4'-phosphate → Dephospho-CoA + Diphosphate in the cytosol. Pantetheine-phosphate adenylyltransferase (EC 2.7.7.3), encoded by CS_bin_18_GM002132.
- ATP + Dephospho-CoA → ADP + CoA + H+ in the cytosol. Dephospho-CoA kinase (EC 2.7.1.24), encoded by CS_bin_18_GM001368.
- Dethiobiotin + 2 Sulfur ⇌ Biotin + Hydrogen sulfide in the cytosol. Biotin synthase (EC 2.8.1.6), encoded by CS_bin_18_GM001438.
- D-Ribulose 5-phosphate → 3,4-dihydroxy-2-butanone 4-phosphate + Formate in the cytosol. 3,4-Dihydroxy-2-butanone-4-phosphate synthase (EC 4.1.99.12), encoded by CS_bin_18_GM001284.
- 4-(1-D-Ribitylamino)-5-aminouracil + 3,4-dihydroxy-2-butanone 4-phosphate → 6,7-Dimethyl-8-(1-D-ribityl)lumazine + 2 H2O + Phosphate in the cytosol. Riboflavin synthase (EC 2.5.1.78, 2.5.1.9), encoded by CS_bin_18_GM001283 or (CS_bin_18_GM001283 and CS_bin_18_GM001285).
- 2 6,7-Dimethyl-8-(1-D-ribityl)lumazine → 4-(1-D-Ribitylamino)-5-aminouracil + Riboflavin C17H20N4O6 in the cytosol. Riboflavin synthase (EC 2.5.1.9), encoded by CS_bin_18_GM001283 or (CS_bin_18_GM001283 and CS_bin_18_GM001285).
- ATP + Riboflavin C17H20N4O6 → ADP + FMN C17H19N4O9P + H+ in the cytosol. Riboflavin kinase (EC 2.7.1.26), encoded by CS_bin_18_GM001043.
- ATP + FMN C17H19N4O9P + H+ → FAD + Diphosphate in the cytosol. FMN adenylyltransferase (EC 2.7.7.2), encoded by CS_bin_18_GM001043.
- D-Erythrose 4-phosphate + H2O + NAD+ ⇌ 4-Phospho-D-erythronate + 2 H+ + NADH in the cytosol. Erythrose 4-phosphate dehydrogenase (EC 1.2.1.72), no gene assigned.
- 4-Phospho-D-erythronate + NAD+ ⇌ H+ + NADH + 2-Oxo-3-hydroxy-4-phosphobutanoate in the cytosol. Erythronate 4-phosphate (4per) dehydrogenase (EC 1.1.1.290), encoded by CS_bin_18_GM001307.
- L-Glutamate + 2-Oxo-3-hydroxy-4-phosphobutanoate ⇌ 2-Oxoglutarate + O-Phospho-4-hydroxy-L-threonine in the cytosol. O-Phospho-4-hydroxy-L-threonine:2-oxoglutarate aminotransferase (EC 2.6.1.52), encoded by CS_bin_18_GM001767.
- O-Phospho-4-hydroxy-L-threonine + H2O → 4-Hydroxy-L-threonine + Phosphate in the cytosol. 4-Hydroxy-L-threonine synthase (EC 4.2.3, 4.2.3.1), no gene assigned.
- ATP + GDP → AMP + H+ + Guanosine 3',5'-bis(diphosphate) in the cytosol. GDP diphosphokinase (EC 2.7.6.5), encoded by CS_bin_18_GM002336.
- H2O + Guanosine 3',5'-bis(diphosphate) → GDP + Diphosphate in the cytosol. Guanosine-3',5'-bis(diphosphate) 3'-diphosphatase (EC 3.1.7.2), encoded by CS_bin_18_GM001270 or CS_bin_18_GM002336.
- GTP + H2O → 2-Amino-4-hydroxy-6-(erythro-1,2,3-trihydroxypropyl)dihydropteridine triphosphate + Formate + H+ in the cytosol. GTP cyclohydrolase I (EC 3.5.4.16), encoded by CS_bin_18_GM002407.
- 2-Amino-4-hydroxy-6-(erythro-1,2,3-trihydroxypropyl)dihydropteridine triphosphate + H2O → Dihydroneopterin monophosphate + H+ + Diphosphate in the cytosol. Dihydroneopterin triphosphate pyrophosphatase (EC 3.6.1.67), encoded by CS_bin_18_GM001255.
- Dihydroneopterin monophosphate + H2O → Dihydroneopterin + Phosphate in the cytosol. Dihydroneopterin monophosphate dephosphorylase (EC 3.6.1.-), encoded by CS_bin_18_GM001255.
- Dihydroneopterin ⇌ 6-hydroxymethyl dihydropterin + Glycolaldehyde in the cytosol. Dihydroneopterin aldolase reversible (EC 4.1.2.25), no gene assigned.
- 6-hydroxymethyl dihydropterin + ATP → 6-hydroxymethyl-dihydropterin pyrophosphate + AMP + H+ in the cytosol. 6-hydroxymethyl-dihydropterin pyrophosphokinase (EC 2.7.6.3), encoded by CS_bin_18_GM002078.
- 4-Aminobenzoate + 6-hydroxymethyl-dihydropterin pyrophosphate → Dihydropteroate + Diphosphate in the cytosol. Dihydropteroate synthase (EC 2.5.1.15), no gene assigned.
- ATP + Dihydropteroate + L-Glutamate → ADP + 7,8-Dihydrofolate + H+ + Phosphate in the cytosol. Dihydrofolate synthase (EC 6.3.2.12, 6.3.2.17), encoded by CS_bin_18_GM001314.
- 7,8-Dihydrofolate + H+ + NADPH ⇌ NADP+ + 5,6,7,8-Tetrahydrofolate in the cytosol. Dihydrofolate reductase (EC 1.5.1.3), encoded by CS_bin_18_GM002269.
- GTP + 3 H2O → 2,5-Diamino-6-(ribosylamino)-4-(3H)-pyrimidinone 5'-phosphate + Formate + 2 H+ + Diphosphate in the cytosol. GTP cyclohydrolase II (25drapp) (EC 3.5.4.25), encoded by CS_bin_18_GM001284.
- 2,5-Diamino-6-(ribosylamino)-4-(3H)-pyrimidinone 5'-phosphate + H2O + H+ → 5-Amino-6-(5'-phosphoribosylamino)uracil + Ammonium in the cytosol. Diaminohydroxyphosphoribosylaminopryrimidine deaminase (25drapp) (EC 3.5.4.26), encoded by CS_bin_18_GM001286.
- 5-Amino-6-(5'-phosphoribosylamino)uracil + H+ + NADPH → 5-Amino-6-(5'-phosphoribitylamino)uracil + NADP+ in the cytosol. 5-amino-6-(5-phosphoribosylamino)uracil reductase (EC 1.1.1.193), encoded by CS_bin_18_GM001286.
- 5-Amino-6-(5'-phosphoribitylamino)uracil + H2O → 4-(1-D-Ribitylamino)-5-aminouracil + Phosphate in the cytosol. Pyrimidine phosphatase (EC 3.1.3.-, 3.1.3.104), no gene assigned.
- ATP + GTP → AMP + Guanosine 3'-diphosphate 5'-triphosphate + H+ in the cytosol. GTP diphosphokinase (EC 2.7.6.5), encoded by CS_bin_18_GM002336.
- Guanosine 3'-diphosphate 5'-triphosphate + H2O → GTP + Diphosphate in the cytosol. Guanosine 3'-diphosphate 5'-triphosphate 3'-diphosphatase (EC 3.1.7.2), encoded by CS_bin_18_GM001270.
- 4-Methyl-5-(2-hydroxyethyl)-thiazole + ATP → 4-Methyl-5-(2-phosphoethyl)-thiazole + ADP + H+ in the cytosol. Hydroxyethylthiazole kinase (EC 2.7.1.50), encoded by CS_bin_18_GM001437.
- 2-Methyl-4-amino-5-hydroxymethylpyrimidine diphosphate + 4-Methyl-5-(2-phosphoethyl)-thiazole + H+ → Diphosphate + Thiamin monophosphate in the cytosol. Thiamine-phosphate diphosphorylase (EC 2.5.1.3), no gene assigned.
- ATP + Thiamin monophosphate → ADP + Thiamine diphosphate in the cytosol. Thiamine-phosphate kinase (EC 2.7.4.16), encoded by CS_bin_18_GM001034.
- 4-Amino-5-hydroxymethyl-2-methylpyrimidine + ATP → 4-Amino-2-methyl-5-phosphomethylpyrimidine + ADP + H+ in the cytosol. Hydroxymethylpyrimidine kinase (ATP) (EC 2.7.1.49), no gene assigned.
- 4-Amino-2-methyl-5-phosphomethylpyrimidine + ATP → 2-Methyl-4-amino-5-hydroxymethylpyrimidine diphosphate + ADP in the cytosol. Phosphomethylpyrimidine kinase (EC 2.7.4.7), no gene assigned.
- Chorismate ⇌ Isochorismate in the cytosol. Isochorismate synthase (EC 5.4.4.2), no gene assigned.
- H2O + Isochorismate → 2,3-Dihydro-2,3-dihydroxybenzoate + Pyruvate in the cytosol. Isochorismatase (EC 3.3.2.1), encoded by CS_bin_18_GM000725.
- 2,3-Dihydro-2,3-dihydroxybenzoate + NAD+ ⇌ 2,3-Dihydroxybenzoate + H+ + NADH in the cytosol. 2,3-dihydro-2,3-dihydroxybenzoate dehydrogenase (EC 1.3.1.28), encoded by CS_bin_18_GM002124 or CS_bin_18_GM002406.
- Glyceraldehyde 3-phosphate + H+ + Pyruvate → CO2 + 1-deoxy-D-xylulose 5-phosphate in the cytosol. 1-deoxy-D-xylulose 5-phosphate synthase (EC 2.2.1.7), no gene assigned.
- 1-deoxy-D-xylulose 5-phosphate + H+ + NADPH → 2-C-methyl-D-erythritol 4-phosphate + NADP+ in the cytosol. 1-deoxy-D-xylulose reductoisomerase (EC 1.1.1.267), encoded by CS_bin_18_GM000921.
- 2-C-methyl-D-erythritol 4-phosphate + CTP + H+ → 4-(cytidine 5'-diphospho)-2-C-methyl-D-erythritol + Diphosphate in the cytosol. 2-C-methyl-D-erythritol 4-phosphate cytidylyltransferase (EC 2.7.7.60), no gene assigned.
- 4-(cytidine 5'-diphospho)-2-C-methyl-D-erythritol + ATP → 2-phospho-4-(cytidine 5'-diphospho)-2-C-methyl-D-erythritol + ADP + H+ in the cytosol. 4-(cytidine 5'-diphospho)-2-C-methyl-D-erythritol kinase (EC 2.7.1.148), no gene assigned.
- 2-phospho-4-(cytidine 5'-diphospho)-2-C-methyl-D-erythritol → 2-C-methyl-D-erythritol 2,4-cyclodiphosphate + CMP in the cytosol. 2-C-methyl-D-erythritol 2,4-cyclodiphosphate synthase (EC 4.6.1.12), encoded by CS_bin_18_GM000926.
- 2-C-methyl-D-erythritol 2,4-cyclodiphosphate + NADH → 1-hydroxy-2-methyl-2-(E)-butenyl 4-diphosphate + H2O + NAD+ in the cytosol. 2C-methyl-D-erythritol 2,4 cyclodiphosphate dehydratase, encoded by CS_bin_18_GM000923.
- 1-hydroxy-2-methyl-2-(E)-butenyl 4-diphosphate + H+ + NADH → Dimethylallyl diphosphate + H2O + NAD+ in the cytosol. 1-hydroxy-2-methyl-2-(E)-butenyl 4-diphosphate reductase (dmpp) (EC 1.17.1.2), encoded by CS_bin_18_GM000060.
- Dimethylallyl diphosphate + Isopentenyl diphosphate → Geranyl diphosphate + Diphosphate in the cytosol. Dimethylallyltranstransferase (EC 2.5.1.1), encoded by CS_bin_18_GM001054 or CS_bin_18_GM001910 or CS_bin_18_GM002430.
- Geranyl diphosphate + Isopentenyl diphosphate → Farnesyl diphosphate + Diphosphate in the cytosol. Geranyltranstransferase (EC 2.5.1.10), encoded by CS_bin_18_GM001054 or CS_bin_18_GM002430.
- Farnesyl diphosphate + 5 Isopentenyl diphosphate → All-trans-Octaprenyl diphosphate + 5 Diphosphate in the cytosol. Octaprenyl pyrophosphate synthase (EC 2.5.1.90), encoded by CS_bin_18_GM002430.
- 1,4-Dihydroxy-2-naphthoate + H+ + All-trans-Octaprenyl diphosphate → 2-Demethylmenaquinol 8 + CO2 + Diphosphate in the cytosol. 1,4-dihydroxy-2-naphthoate octaprenyltransferase (EC 2.5.1.74), encoded by CS_bin_18_GM000429.
- 2-Demethylmenaquinol 8 + S-Adenosyl-L-methionine → S-Adenosyl-L-homocysteine + H+ + Menaquinol 8 in the cytosol. S-adenosylmethione:2-demthylmenaquinole methyltransferase (menaquinone 8) (EC 2.1.1.163), encoded by CS_bin_18_GM002431.
- Farnesyl diphosphate + 8 Isopentenyl diphosphate + H+ → 8 Diphosphate + Undecaprenyl diphosphate in the cytosol. Undecaprenyl diphosphate synthase (EC 2.5.1.31), encoded by CS_bin_18_GM000920.
- Isopentenyl diphosphate ⇌ Dimethylallyl diphosphate in the cytosol. Isopentenyl-diphosphate D-isomerase (EC 5.3.3.2), encoded by CS_bin_18_GM000131.
- 1-hydroxy-2-methyl-2-(E)-butenyl 4-diphosphate + H+ + NADH → H2O + Isopentenyl diphosphate + NAD+ in the cytosol. 1-hydroxy-2-methyl-2-(E)-butenyl 4-diphosphate reductase (ipdp) (EC 1.17.1.2), encoded by CS_bin_18_GM000060.
- ATP + L-Cysteine + 1-deoxy-D-xylulose 5-phosphate + L-Tyrosine → 4-Hydroxy-benzyl alcohol + 4-Methyl-5-(2-phosphoethyl)-thiazole + L-Alanine + AMP + CO2 + H2O + H+ + Diphosphate in the cytosol. Thiazole phosphate synthesis, encoded by CS_bin_18_GM001437.
- L-Alanine + Pyridoxal 5'-phosphate → Pyridoxamine 5'-phosphate + Pyruvate in the cytosol. Alanine transaminase, encoded by CS_bin_18_GM001453.
- 3-Methyl-2-oxobutanoate + H2O + 5,10-Methylenetetrahydrofolate → 2-Dehydropantoate + 5,6,7,8-Tetrahydrofolate in the cytosol. 3-methyl-2-oxobutanoate hydroxymethyltransferase (EC 2.1.2.11), encoded by CS_bin_18_GM002074.
- 2-Dehydropantoate + H+ + NADPH → NADP+ + (R)-Pantoate in the cytosol. 2-dehydropantoate 2-reductase (EC 1.1.1.169), encoded by CS_bin_18_GM001260.
- H2O + NAD+ → AMP + 2 H+ + NMN in the cytosol. NAD diphosphatase (EC 3.6.1.22, 3.6.1.9), encoded by CS_bin_18_GM002052.
- ATP + H+ + NMN → NAD+ + Diphosphate in the cytosol. Nicotinamide-nucleotide adenylyltransferase (EC 2.7.7.1, 2.7.7.18), encoded by CS_bin_18_GM001240.
- ATP + NAD+ → ADP + H+ + NADP+ in the cytosol. NAD kinase (EC 2.7.1.23), encoded by CS_bin_18_GM001316.
- ATP + H2O + Nicotinate + 5-Phospho-alpha-D-ribose 1-diphosphate → ADP + Nicotinate D-ribonucleotide + Phosphate + Diphosphate in the cytosol. Nicotinic acid mononucleotide pyrophosphorylase (EC 6.3.4.21), encoded by CS_bin_18_GM001424.
- Dihydroxyacetone phosphate + L-Glutamine + D-Ribulose 5-phosphate → L-Glutamate + 3 H2O + H+ + Phosphate + Pyridoxal 5'-phosphate in the cytosol. PDBL_3, encoded by CS_bin_18_GM001333.
- ATP + L-Glutamate + TRNA (Glu) → AMP + L-Glutamyl-tRNA(Glu) + Diphosphate in the cytosol. Glutamyl-tRNA synthetase (EC 6.1.1.17, 6.1.1.24), encoded by CS_bin_18_GM000688.
- L-Glutamyl-tRNA(Glu) + H+ + NADPH → L-Glutamate 1-semialdehyde + NADP+ + TRNA (Glu) in the cytosol. Glutamyl-tRNA reductase (EC 1.2.1.70), encoded by CS_bin_18_GM001756.
- L-Glutamate 1-semialdehyde ⇌ 5-Amino-4-oxopentanoate in the cytosol. Glutamate-1-semialdehyde aminotransferase (EC 5.4.3.8), encoded by CS_bin_18_GM000046 or CS_bin_18_GM001053.
- 2 5-Amino-4-oxopentanoate → 2 H2O + H+ + Porphobilinogen in the cytosol. Porphobilinogen synthase (EC 4.2.1.24), encoded by CS_bin_18_GM001336.
- H2O + 4 Porphobilinogen → Hydroxymethylbilane + 4 Ammonium in the cytosol. Hydroxymethylbilane synthase (EC 2.5.1.61, 4.3.1.8), no gene assigned.
- Hydroxymethylbilane → H2O + Uroporphyrinogen III in the cytosol. Uroporphyrinogen-III synthase (EC 4.2.1.75), encoded by CS_bin_18_GM000108.
- 2 S-Adenosyl-L-methionine + Uroporphyrinogen III → 2 S-Adenosyl-L-homocysteine + Dihydrosirohydrochlorin + H+ in the cytosol. Uroporphyrinogen methyltransferase (EC 2.1.1.107), encoded by CS_bin_18_GM000108.
- Dihydrosirohydrochlorin + NAD+ → H+ + NADH + Sirohydrochlorin in the cytosol. Sirohydrochlorin dehydrogenase (NAD) (EC 1.3.1.76), encoded by CS_bin_18_GM001755.
- Fe2+ + Sirohydrochlorin → 3 H+ + Siroheme in the cytosol. Sirohydrochlorin ferrochelatase (EC 4.99.1.4), encoded by CS_bin_18_GM001755.
- Glyceraldehyde 3-phosphate + L-Glutamine + D-Ribulose 5-phosphate ⇌ L-Glutamate + 3 H2O + H+ + Phosphate + Pyridoxal 5'-phosphate in the cytosol. Pyridoxal 5-phosphate synthase (EC 4.3.3.6), encoded by CS_bin_18_GM001333.
- D-Alanine + Pyridoxal 5'-phosphate → Pyridoxamine 5'-phosphate + Pyruvate in the cytosol. D-alanine transaminase, encoded by CS_bin_18_GM001453.
- Dihydroxyacetone phosphate + L-Glutamine + Alpha-D-Ribose 5-phosphate → L-Glutamate + 3 H2O + H+ + Phosphate + Pyridoxal 5'-phosphate in the cytosol. PDBL_4, encoded by CS_bin_18_GM001333.
- Dihydroxyacetone phosphate + Iminoaspartate → 2 H2O + Phosphate + Quinolinate in the cytosol. Quinolinate synthase (EC 2.5.1.72), encoded by CS_bin_18_GM000663.
- 2 H+ + 5-Phospho-alpha-D-ribose 1-diphosphate + Quinolinate → CO2 + Nicotinate D-ribonucleotide + Diphosphate in the cytosol. Nicotinate-nucleotide diphosphorylase (carboxylating) (EC 2.4.2.19), encoded by CS_bin_18_GM001199.
- 2-Succinyl-6-hydroxy-2,4-cyclohexadiene-1-carboxylate → H2O + O-Succinylbenzoate in the cytosol. O-succinylbenzoate-CoA synthase (EC 4.2.1.113), encoded by CS_bin_18_GM001006.
- ATP + CoA + O-Succinylbenzoate → AMP + Diphosphate + O-Succinylbenzoyl-CoA in the cytosol. O-succinylbenzoate-CoA ligase (EC 6.2.1.26), no gene assigned.
- O-Succinylbenzoyl-CoA → CoA + 1,4-Dihydroxy-2-naphthoate in the cytosol. Naphthoate synthase (EC 4.1.3.36), no gene assigned.
- 4-amino-4-deoxychorismate → 4-Aminobenzoate + H+ + Pyruvate in the cytosol. 4-aminobenzoate synthase (EC 4.1.3.38), no gene assigned.
- Chorismate → 4-Hydroxybenzoate + Pyruvate in the cytosol. Chorismate pyruvate lyase (EC 4.1.3.40), no gene assigned.
- NAD+ + Pyridoxine 5'-phosphate → H+ + NADH + Pyridoxal 5'-phosphate in the cytosol. Pyridoxine 5'-phosphate oxidase (anaerboic, no gene assigned.

Genes: CS_bin_18_GM001453, CS_bin_18_GM002431, CS_bin_18_GM001286, CS_bin_18_GM000171, CS_bin_18_GM001438, CS_bin_18_GM001284, CS_bin_18_GM002124, CS_bin_18_GM002406, CS_bin_18_GM002269, CS_bin_18_GM001314, CS_bin_18_GM000429, CS_bin_18_GM001054, CS_bin_18_GM001910, CS_bin_18_GM002430, CS_bin_18_GM000060, CS_bin_18_GM001255, CS_bin_18_GM001368, CS_bin_18_GM001260, CS_bin_18_GM000921, CS_bin_18_GM001043, CS_bin_18_GM000046, CS_bin_18_GM001053, CS_bin_18_GM002336, CS_bin_18_GM001270, CS_bin_18_GM001756, CS_bin_18_GM000688, CS_bin_18_GM002407, CS_bin_18_GM001437, CS_bin_18_GM002078, CS_bin_18_GM000725, CS_bin_18_GM000131, CS_bin_18_GM000923, CS_bin_18_GM000926, CS_bin_18_GM002074, CS_bin_18_GM002052, CS_bin_18_GM001316, CS_bin_18_GM001424, CS_bin_18_GM001240, CS_bin_18_GM001199, CS_bin_18_GM001767, CS_bin_18_GM002073, CS_bin_18_GM002445, CS_bin_18_GM001333, CS_bin_18_GM001307, CS_bin_18_GM000334, CS_bin_18_GM001336, CS_bin_18_GM000704, CS_bin_18_GM002132, CS_bin_18_GM000663, CS_bin_18_GM001283, CS_bin_18_GM001285, CS_bin_18_GM001755, CS_bin_18_GM001006, CS_bin_18_GM001034, CS_bin_18_GM000920, CS_bin_18_GM000108